A KEGG organism pathway
Organism: Serratia sp. Tan611 (Prokaryotes > Bacteria > Enterobacteria > Serratia)
Derived from the reference map by orthology, which does not show that the pathway is active here.
Only part of this genome's gene assignments is listed here.

Reaction sequence 1:
1. Putrescine => gamma-L-Glutamylputrescine. ATP + L-Glutamate + Putrescine <=> ADP + Orthophosphate + gamma-L-Glutamylputrescine (R07414, EC 6.3.1.11). Catalysed by gamma-glutamylputrescine synthase: puuA (TAN611_0607), puuA (TAN611_2055).
2. gamma-L-Glutamylputrescine => gamma-Glutamyl-gamma-aminobutyraldehyde. gamma-L-Glutamylputrescine + H2O + Oxygen <=> gamma-Glutamyl-gamma-aminobutyraldehyde + Ammonia + Hydrogen peroxide (R07415, EC 1.4.3.-). Catalysed by gamma-glutamylputrescine oxidase: TAN611_0625, puuB (TAN611_2050).
3. gamma-Glutamyl-gamma-aminobutyraldehyde => 4-(L-gamma-Glutamylamino)butanoate. gamma-Glutamyl-gamma-aminobutyraldehyde + NAD+ + H2O <=> 4-(L-gamma-Glutamylamino)butanoate + NADH + H+ (R07417, EC 1.2.1.99). Catalysed by 4-(gamma-glutamylamino)butanal dehydrogenase: puuC (TAN611_0595), puuC (TAN611_2051). Alternatively: gamma-Glutamyl-gamma-aminobutyraldehyde + NADP+ + H2O <=> 4-(L-gamma-Glutamylamino)butanoate + NADPH + H+ (R07418, EC 1.2.1.99). Catalysed by 4-(gamma-glutamylamino)butanal dehydrogenase: puuC.
4. 4-(L-gamma-Glutamylamino)butanoate => 4-Aminobutanoate. 4-(L-gamma-Glutamylamino)butanoate + H2O <=> 4-Aminobutanoate + L-Glutamate (R07419, EC 3.5.1.94). Catalysed by gamma-glutamyl-gamma-aminobutyrate hydrolase: puuD (TAN611_2053).

Reaction sequence 2:
1. L-Arginine => N2-Succinyl-L-arginine. Succinyl-CoA + L-Arginine <=> CoA + N2-Succinyl-L-arginine (R00832, EC 2.3.1.109). Catalysed by arginine N-succinyltransferase: astA (TAN611_1104), astA (TAN611_2844).
2. N2-Succinyl-L-arginine => N2-Succinyl-L-ornithine. N2-Succinyl-L-arginine + 2 H2O <=> N2-Succinyl-L-ornithine + CO2 + 2 Ammonia (R04189, EC 3.5.3.23). Catalysed by succinylarginine dihydrolase: astB (TAN611_1105), astB (TAN611_2842).
3. N2-Succinyl-L-ornithine => N-Succinyl-L-glutamate 5-semialdehyde. N2-Succinyl-L-ornithine + 2-Oxoglutarate <=> N-Succinyl-L-glutamate 5-semialdehyde + L-Glutamate (R04217, EC 2.6.1.81). Catalysed by succinylornithine aminotransferase: astC (TAN611_2845).
4. N-Succinyl-L-glutamate 5-semialdehyde => N-Succinyl-L-glutamate. N-Succinyl-L-glutamate 5-semialdehyde + NAD+ + H2O <=> N-Succinyl-L-glutamate + NADH + H+ (R05049, EC 1.2.1.71). Catalysed by succinylglutamic semialdehyde dehydrogenase: astD (TAN611_2843).
5. N-Succinyl-L-glutamate => L-Glutamate. N-Succinyl-L-glutamate + H2O <=> L-Glutamate + Succinate (R00411, EC 3.5.1.96). Catalysed by succinylglutamate desuccinylase: astE (TAN611_2841).

Reaction sequence 3:
1. L-Arginine => Agmatine. L-Arginine <=> Agmatine + CO2 (R00566, EC 4.1.1.19). Catalysed by arginine decarboxylase: speA (TAN611_3922).
2. Agmatine => Putrescine. Agmatine + H2O <=> Putrescine + Urea (R01157, EC 3.5.3.11). Catalysed by agmatinase: speB (TAN611_3921).
3. New starting compound: S-Adenosyl-L-methionine => S-Adenosylmethioninamine. S-Adenosyl-L-methionine + H+ <=> S-Adenosylmethioninamine + CO2 (R00178, EC 4.1.1.50). Catalysed by S-adenosylmethionine decarboxylase: speD (TAN611_3959).
4. S-Adenosylmethioninamine + Putrescine => Spermidine. S-Adenosylmethioninamine + Putrescine <=> 5'-Methylthioadenosine + Spermidine (R01920, EC 2.5.1.16). Catalysed by spermidine synthase: speE (TAN611_3958).

Reaction sequence 4:
1. L-Glutamate => L-Glutamyl 5-phosphate. ATP + L-Glutamate <=> ADP + L-Glutamyl 5-phosphate (R00239, EC 2.7.2.11). Catalysed by glutamate 5-kinase: proB (TAN611_0975).
2. L-Glutamyl 5-phosphate => L-Glutamate 5-semialdehyde. L-Glutamate 5-semialdehyde + Orthophosphate + NADP+ <=> L-Glutamyl 5-phosphate + NADPH + H+ (R03313, EC 1.2.1.41). Catalysed by glutamate-5-semialdehyde dehydrogenase: proA (TAN611_0976).
3. L-Glutamate 5-semialdehyde <=> (S)-1-Pyrroline-5-carboxylate. L-Glutamate 5-semialdehyde <=> (S)-1-Pyrroline-5-carboxylate + H2O (R03314). Non-enzymatic.
4. (S)-1-Pyrroline-5-carboxylate <=> L-Proline. L-Proline + NADP+ <=> (S)-1-Pyrroline-5-carboxylate + NADPH + H+ (R01251, EC 1.5.1.2). Catalysed by pyrroline-5-carboxylate reductase: proC (TAN611_4005).

Reaction sequence 5:
1. L-Proline => (S)-1-Pyrroline-5-carboxylate. L-Proline + Quinone <=> (S)-1-Pyrroline-5-carboxylate + Hydroquinone (R01253, EC 1.5.5.2). Catalysed by RHH-type transcriptional regulator, proline utilization regulon repressor / proline dehydrogenase / delta 1-pyrroline-5-carboxylate dehydrogenase: putA (TAN611_2883).
2. (S)-1-Pyrroline-5-carboxylate <=> L-Glutamate 5-semialdehyde. L-Glutamate 5-semialdehyde <=> (S)-1-Pyrroline-5-carboxylate + H2O (R03314). Non-enzymatic.
3. L-Glutamate 5-semialdehyde => L-Glutamate. L-Glutamate 5-semialdehyde + NADP+ + H2O <=> L-Glutamate + NADPH + H+ (R13148, EC 1.2.1.88). Catalysed by RHH-type transcriptional regulator, proline utilization regulon repressor / proline dehydrogenase / delta 1-pyrroline-5-carboxylate dehydrogenase: putA.

Further reactions:
- (S)-1-Pyrroline-5-carboxylate <=> L-Proline. L-Proline + NAD+ <=> (S)-1-Pyrroline-5-carboxylate + NADH + H+ (R01248, EC 1.5.1.2). Catalysed by pyrroline-5-carboxylate reductase: proC.
- L-Ornithine => Putrescine. L-Ornithine <=> Putrescine + CO2 (R00670, EC 4.1.1.17). Catalysed by ornithine decarboxylase: speC (TAN611_4017).
- Putrescine => N-Acetylputrescine. Acetyl-CoA + Putrescine <=> CoA + N-Acetylputrescine (R01154, EC 2.3.1.57). Catalysed by diamine N-acetyltransferase: speG (TAN611_3499).
- Creatinine => N-Methylhydantoin. Creatinine + H2O <=> N-Methylhydantoin + Ammonia (R02922, EC 3.5.4.21). Catalysed by cytosine/creatinine deaminase: codA (TAN611_4518).
- L-Glutamate 5-semialdehyde => L-Glutamate. L-Glutamate 5-semialdehyde + NAD+ + H2O <=> L-Glutamate + NADH + H+ (R00245, EC 1.2.1.88). Catalysed by RHH-type transcriptional regulator, proline utilization regulon repressor / proline dehydrogenase / delta 1-pyrroline-5-carboxylate dehydrogenase: putA.
- (S)-1-Pyrroline-5-carboxylate => L-Glutamate. (S)-1-Pyrroline-5-carboxylate + NAD+ + 2 H2O <=> L-Glutamate + NADH + H+ (R00707, EC 1.2.1.88). Catalysed by RHH-type transcriptional regulator, proline utilization regulon repressor / proline dehydrogenase / delta 1-pyrroline-5-carboxylate dehydrogenase: putA.
- L-1-Pyrroline-3-hydroxy-5-carboxylate => Hydroxyproline. Hydroxyproline + NAD+ <=> L-1-Pyrroline-3-hydroxy-5-carboxylate + NADH + H+ (R03291, EC 1.5.1.2). Catalysed by pyrroline-5-carboxylate reductase: proC.
- L-1-Pyrroline-3-hydroxy-5-carboxylate => Hydroxyproline. Hydroxyproline + NADP+ <=> L-1-Pyrroline-3-hydroxy-5-carboxylate + NADPH + H+ (R03293, EC 1.5.1.2). Catalysed by pyrroline-5-carboxylate reductase: proC.
- L-4-Hydroxyglutamate semialdehyde => L-erythro-4-Hydroxyglutamate. L-erythro-4-Hydroxyglutamate + NADH + H+ <=> L-4-Hydroxyglutamate semialdehyde + NAD+ + H2O (R05051, EC 1.2.1.88). Catalysed by RHH-type transcriptional regulator, proline utilization regulon repressor / proline dehydrogenase / delta 1-pyrroline-5-carboxylate dehydrogenase: putA.
- L-erythro-4-Hydroxyglutamate => (4R)-4-Hydroxy-2-oxoglutarate. L-erythro-4-Hydroxyglutamate + 2-Oxoglutarate <=> (4R)-4-Hydroxy-2-oxoglutarate + L-Glutamate (R05052, EC 2.6.1.1). Catalysed by aspartate aminotransferase: aspC (TAN611_1756).
- L-1-Pyrroline-3-hydroxy-5-carboxylate => L-erythro-4-Hydroxyglutamate. L-1-Pyrroline-3-hydroxy-5-carboxylate + NAD+ + 2 H2O <=> L-erythro-4-Hydroxyglutamate + NADH + H+ (R04444, EC 1.2.1.88). Catalysed by RHH-type transcriptional regulator, proline utilization regulon repressor / proline dehydrogenase / delta 1-pyrroline-5-carboxylate dehydrogenase: putA.
- L-1-Pyrroline-3-hydroxy-5-carboxylate => L-erythro-4-Hydroxyglutamate. L-1-Pyrroline-3-hydroxy-5-carboxylate + NADP+ + 2 H2O <=> L-erythro-4-Hydroxyglutamate + NADPH + H+ (R04445, EC 1.2.1.88). Catalysed by RHH-type transcriptional regulator, proline utilization regulon repressor / proline dehydrogenase / delta 1-pyrroline-5-carboxylate dehydrogenase: putA.
- Peptide => L-Proline. Peptide + H2O <=> L-Proline + Peptide (R00135, EC 3.4.11.5). Catalysed by proline iminopeptidase: pip (TAN611_2791).

Name of this pathway: Arginine and proline metabolism - Serratia sp. Tan611
KEGG pathway sert00330
Class: Metabolism > Amino acid metabolism

Modules complete in this genome:
- Polyamine biosynthesis, arginine => agmatine => putrescine => spermidine (M00133)
- GABA biosynthesis, prokaryotes, putrescine => GABA (M00136)
- Proline biosynthesis, glutamate => proline (M00015)
- Arginine succinyltransferase pathway, arginine => glutamate (M00879)
- Proline degradation, proline => glutamate (M00970)
